Benzoxazinoid biosynthesis in Yersinia pseudotuberculosis serotype I (strain IP32953)
Subsystem of Path2Models BMID000000141661, a genome-scale metabolic model of Yersinia pseudotuberculosis serotype I (strain IP32953). It holds 1 reaction and 1 gene.
The model assigns no subsystems; reactions are grouped by the KEGG pathway of their KEGG reaction, so a group may be only a fragment of its pathway. Arrows are two-way because the pipeline did not curate directions.

reaction | equation | compartment | EC | gene rule | PMID
(1S,2R)-1-C-(indol-3-yl)glycerol 3-phosphate D-glyceraldehyde-3-phosphate-lyase | indole + D-glyceraldehyde 3-phosphate <-> (1S,2R)-1-C-(indol-3-yl)glycerol 3-phosphate(2-) | intracellular | 4.1.2.8, 4.2.1.20 | YPTB2125 | -